76856.6 (emmamglass/Bacterial_Pathogens_GENRE_Database): Methane metabolism
Organism: Fusobacterium nucleatum subsp. nucleatum
5 reactions and 6 genes.
The model file names no subsystems; reactions are grouped by the subsystem or pathway that their identifiers have in BiGG, VMH, KEGG or MetaCyc, so a group may be only a fragment of its pathway.
Gene identifiers with a prefix, such as fnc:HMPREF0946_01282, appear to be sequence matches in KEGG and can belong to other species.

reaction | equation | compartment | EC | gene rule | PMID
5,10-methylenetetrahydromethanopterin:glycine hydroxymethyltransferase | H4MPT + L-Serine <=> 5,10-Methylenetetrahydromethanopterin + H2O + Glycine | cytosol | 2.1.2.-, 2.1.2.1 | fnc:HMPREF0946_01282 | -
Fructose-Bisphosphate Aldolase, Putative | Glycerone-phosphate + Glyceraldehyde3-phosphate <=> D-fructose-1,6-bisphosphate | cytosol | 4.1.2.13 | fnu:FN0322 | -
Phosphofructokinase | ATP + D-fructose-6-phosphate <=> D-fructose-1,6-bisphosphate + ADP + H+ | cytosol | 2.7.1.11 | fnu:FN0410 | -
Fructose-1,6-Bisphosphatase, Putative / D-Fructose-1,6-Bisphosphate 1-Phosphohydrolase, Putative / Fbpase, Putative | H2O + D-fructose-1,6-bisphosphate <=> Phosphate + D-fructose-6-phosphate | cytosol | 3.1.3.11 | fnu:FN0798 or fnu:FN1159 | -
Formate dehydrogenase (NADP+) | NADP + Formate => NADPH + CO2 | cytosol | 1.17.1.10, 1.2.1.43 | dax:FDQ92_14660 | -